Organism: Rattus norvegicus
Category: Metabolic

Description:
A triglyceride (TG, triacylglycerol, TAG, or triacylglyceride) is an ester derived from glycerol and three fatty acids. Triglycerides are the main constituents of body fat in humans and other animals, as well as vegetable fat. They are also present in the blood to enable the bidirectional transference of adipose fat and blood glucose from the liver, and are a major component of human skin oils (Wikipedia). De novo biosynthesis of triglycerides is also known as the phosphatidic acid pathway, and it is mainly associated with the liver and adipose tissue. All membrane-localized enzymes are coloured dark green in the image. First, dihydroxyacetone phosphate (or glycerone phosphate) from glycolysis is used by the cytosolic enzyme glycerol-3-phosphate dehydrogenase [NAD(+)] to synthesize sn-glycerol 3-phosphate. Second, the mitochondrial outer membrane enzyme glycerol-3-phosphate acyltransferase esterifies an acyl-group to the sn-1 position of sn-glycerol 3-phosphate to form 1-acyl-sn-glycerol 3-phosphate (lysophosphatidic acid or LPA). The next three steps are localized to the endoplasmic reticulum membrane. The enzyme 1-acyl-sn-glycerol-3-phosphate acyltransferase converts LPA into phosphatidic acid (1,2-diacyl-sn-glycerol 3-phosphate) by esterifying an acyl-group to the sn-2 position of the glycerol backbone. Next, magnesium-dependent phosphatidate phosphatase catalyzes the conversion of phosphatidic acid into diacylglycerol. Last, the enzyme diacylglycerol O-acyltransferase synthesizes triacylglycerol from diacylglycerol and a fatty acyl-CoA.

Reactions and transport:
1. NADH + Dihydroxyacetone phosphate + Hydrogen Ion => NAD + Glycerol 3-phosphate; catalysed by Glycerol-3-phosphate dehydrogenase [NAD(+)], cytoplasmic (Gpd1l)
2. Nonadecanoyl-CoA + Glycerol 3-phosphate => Coenzyme A + LPA(19:0/0:0); catalysed by Glycerol-3-phosphate acyltransferase 2, mitochondrial (Gpat2)
3. Transport: LPA(19:0/0:0) [Mitochondrial Outer Membrane] => LPA(19:0/0:0) [Endoplasmic Reticulum Membrane]
4. Docosanoyl-CoA + LPA(19:0/0:0) => Coenzyme A + PA(19:0/22:0); catalysed by 1-acylglycerol-3-phosphate O-acyltransferase 1
5. PA(19:0/22:0) + Water => Phosphate + DG(19:0/22:0/0:0); catalysed by Lipin 2
6. Heptadecanoyl-CoA + DG(19:0/22:0/0:0) => Coenzyme A + TG(19:0/22:0/17:0); catalysed by Diacylglycerol O-acyltransferase (Dgat1)

Linked pathways:
Glycolysis via Dihydroxyacetone phosphate

Proteins:
Glycerol-3-phosphate dehydrogenase [NAD(+)] (Gpd1l, D3ZAP9); Glycerol-3-phosphate acyltransferase 2, mitochondrial (Gpat2, D3ZI76); 1-acylglycerol-3-phosphate O-acyltransferase 1; Lipin 2; Diacylglycerol O-acyltransferase 1 (Dgat1, Q9ERM3)

Metabolites:
Coenzyme A; DG(19:0/22:0/0:0); Dihydroxyacetone phosphate; Docosanoyl-CoA; Glycerol 3-phosphate; Heptadecanoyl-CoA; Hydrogen Ion; LPA(19:0/0:0); NAD; NADH; Nonadecanoyl-CoA; PA(19:0/22:0); Phosphate; TG(19:0/22:0/17:0); Water

Pathway: De Novo Triacylglycerol Biosynthesis TG(19:0/22:0/17:0) (SMP0104611, PW105652)